Beta oxidation of even-chain fatty acids (mitochondrial) in Homo sapiens (part 2 of 2)
Subsystem of ecModel (SysBioChalmers/EnzymeConstrained_humanModels), a genome-scale metabolic model of Homo sapiens. It holds 311 reactions and 12 genes.

reaction | equation | compartment | EC | gene rule | PMID
HMR_3416No9: (No9) | 1.8769e-05 prot_P42765 [extracellular] + pmet_HMR_3416 [mitochondria] -> 11 acetyl-CoA [mitochondria] + 9 FADH2 [mitochondria] + 10 H+ [mitochondria] + 10 NADH [mitochondria] | several | - | ACAA2 | -
HMR_3416No10: (No10) | 2.8637e-08 prot_Q9H845 [extracellular] + pmet_HMR_3416 [mitochondria] -> 11 acetyl-CoA [mitochondria] + 9 FADH2 [mitochondria] + 10 H+ [mitochondria] + 10 NADH [mitochondria] | several | - | ACAD9 | -
arm_HMR_3421: (arm) | (7Z,10Z,13Z,16Z)-docosatetraenoyl-CoA + 10 CoA + 6 FAD + 10 H2O + 10 NAD+ -> pmet_HMR_3421 | mitochondria | - | ACAA1 or HSD17B10 or ACADVL or HADHA or ACADM or ECHS1 or HADHB or HADH or ACAA2 or ACAD9 | -
HMR_3421No1: (No1) | 1.8769e-05 prot_P09110 [extracellular] + pmet_HMR_3421 [mitochondria] -> 11 acetyl-CoA [mitochondria] + 6 FADH2 [mitochondria] + 10 H+ [mitochondria] + 10 NADH [mitochondria] | several | - | ACAA1 | -
HMR_3421No2: (No2) | 1.5288e-06 prot_Q99714 [extracellular] + pmet_HMR_3421 [mitochondria] -> 11 acetyl-CoA [mitochondria] + 6 FADH2 [mitochondria] + 10 H+ [mitochondria] + 10 NADH [mitochondria] | several | - | HSD17B10 | -
HMR_3421No3: (No3) | 6.825e-06 prot_P49748 [extracellular] + pmet_HMR_3421 [mitochondria] -> 11 acetyl-CoA [mitochondria] + 6 FADH2 [mitochondria] + 10 H+ [mitochondria] + 10 NADH [mitochondria] | several | - | ACADVL | -
HMR_3421No4: (No4) | 2.3837e-06 prot_P40939 [extracellular] + pmet_HMR_3421 [mitochondria] -> 11 acetyl-CoA [mitochondria] + 6 FADH2 [mitochondria] + 10 H+ [mitochondria] + 10 NADH [mitochondria] | several | - | HADHA | -
HMR_3421No5: (No5) | 1.4468e-05 prot_P11310 [extracellular] + pmet_HMR_3421 [mitochondria] -> 11 acetyl-CoA [mitochondria] + 6 FADH2 [mitochondria] + 10 H+ [mitochondria] + 10 NADH [mitochondria] | several | - | ACADM | -
HMR_3421No6: (No6) | 4.9017e-08 prot_P30084 [extracellular] + pmet_HMR_3421 [mitochondria] -> 11 acetyl-CoA [mitochondria] + 6 FADH2 [mitochondria] + 10 H+ [mitochondria] + 10 NADH [mitochondria] | several | - | ECHS1 | -
HMR_3421No7: (No7) | 1.8769e-05 prot_P55084 [extracellular] + pmet_HMR_3421 [mitochondria] -> 11 acetyl-CoA [mitochondria] + 6 FADH2 [mitochondria] + 10 H+ [mitochondria] + 10 NADH [mitochondria] | several | - | HADHB | -
HMR_3421No8: (No8) | 1.5288e-06 prot_Q16836 [extracellular] + pmet_HMR_3421 [mitochondria] -> 11 acetyl-CoA [mitochondria] + 6 FADH2 [mitochondria] + 10 H+ [mitochondria] + 10 NADH [mitochondria] | several | - | HADH | -
HMR_3421No9: (No9) | 1.8769e-05 prot_P42765 [extracellular] + pmet_HMR_3421 [mitochondria] -> 11 acetyl-CoA [mitochondria] + 6 FADH2 [mitochondria] + 10 H+ [mitochondria] + 10 NADH [mitochondria] | several | - | ACAA2 | -
HMR_3421No10: (No10) | 2.8637e-08 prot_Q9H845 [extracellular] + pmet_HMR_3421 [mitochondria] -> 11 acetyl-CoA [mitochondria] + 6 FADH2 [mitochondria] + 10 H+ [mitochondria] + 10 NADH [mitochondria] | several | - | ACAD9 | -
arm_HMR_3422: (arm) | (4Z,7Z,10Z,13Z,16Z)-docosapentaenoyl-CoA + 10 CoA + 5 FAD + 10 H2O + 10 NAD+ -> pmet_HMR_3422 | mitochondria | - | ACAA1 or HSD17B10 or ACADVL or HADHA or ACADM or ECHS1 or HADHB or HADH or ACAA2 or ACAD9 | -
HMR_3422No1: (No1) | 1.8769e-05 prot_P09110 [extracellular] + pmet_HMR_3422 [mitochondria] -> 11 acetyl-CoA [mitochondria] + 5 FADH2 [mitochondria] + 10 H+ [mitochondria] + 10 NADH [mitochondria] | several | - | ACAA1 | -
HMR_3422No2: (No2) | 1.5288e-06 prot_Q99714 [extracellular] + pmet_HMR_3422 [mitochondria] -> 11 acetyl-CoA [mitochondria] + 5 FADH2 [mitochondria] + 10 H+ [mitochondria] + 10 NADH [mitochondria] | several | - | HSD17B10 | -
HMR_3422No3: (No3) | 6.825e-06 prot_P49748 [extracellular] + pmet_HMR_3422 [mitochondria] -> 11 acetyl-CoA [mitochondria] + 5 FADH2 [mitochondria] + 10 H+ [mitochondria] + 10 NADH [mitochondria] | several | - | ACADVL | -
HMR_3422No4: (No4) | 2.3837e-06 prot_P40939 [extracellular] + pmet_HMR_3422 [mitochondria] -> 11 acetyl-CoA [mitochondria] + 5 FADH2 [mitochondria] + 10 H+ [mitochondria] + 10 NADH [mitochondria] | several | - | HADHA | -
HMR_3422No5: (No5) | 1.4468e-05 prot_P11310 [extracellular] + pmet_HMR_3422 [mitochondria] -> 11 acetyl-CoA [mitochondria] + 5 FADH2 [mitochondria] + 10 H+ [mitochondria] + 10 NADH [mitochondria] | several | - | ACADM | -
HMR_3422No6: (No6) | 4.9017e-08 prot_P30084 [extracellular] + pmet_HMR_3422 [mitochondria] -> 11 acetyl-CoA [mitochondria] + 5 FADH2 [mitochondria] + 10 H+ [mitochondria] + 10 NADH [mitochondria] | several | - | ECHS1 | -
HMR_3422No7: (No7) | 1.8769e-05 prot_P55084 [extracellular] + pmet_HMR_3422 [mitochondria] -> 11 acetyl-CoA [mitochondria] + 5 FADH2 [mitochondria] + 10 H+ [mitochondria] + 10 NADH [mitochondria] | several | - | HADHB | -
HMR_3422No8: (No8) | 1.5288e-06 prot_Q16836 [extracellular] + pmet_HMR_3422 [mitochondria] -> 11 acetyl-CoA [mitochondria] + 5 FADH2 [mitochondria] + 10 H+ [mitochondria] + 10 NADH [mitochondria] | several | - | HADH | -
HMR_3422No9: (No9) | 1.8769e-05 prot_P42765 [extracellular] + pmet_HMR_3422 [mitochondria] -> 11 acetyl-CoA [mitochondria] + 5 FADH2 [mitochondria] + 10 H+ [mitochondria] + 10 NADH [mitochondria] | several | - | ACAA2 | -
HMR_3422No10: (No10) | 2.8637e-08 prot_Q9H845 [extracellular] + pmet_HMR_3422 [mitochondria] -> 11 acetyl-CoA [mitochondria] + 5 FADH2 [mitochondria] + 10 H+ [mitochondria] + 10 NADH [mitochondria] | several | - | ACAD9 | -
arm_HMR_3423: (arm) | (11Z,14Z)-eicosadienoyl-CoA + 9 CoA + 7 FAD + 9 H2O + 9 NAD+ -> pmet_HMR_3423 | mitochondria | - | ACAA1 or HSD17B10 or ACADVL or HADHA or ACADM or ECHS1 or HADHB or HADH or ACAA2 or ACAD9 | -
HMR_3423No1: (No1) | 1.8769e-05 prot_P09110 [extracellular] + pmet_HMR_3423 [mitochondria] -> 10 acetyl-CoA [mitochondria] + 7 FADH2 [mitochondria] + 9 H+ [mitochondria] + 9 NADH [mitochondria] | several | - | ACAA1 | -
HMR_3423No2: (No2) | 1.3759e-06 prot_Q99714 [extracellular] + pmet_HMR_3423 [mitochondria] -> 10 acetyl-CoA [mitochondria] + 7 FADH2 [mitochondria] + 9 H+ [mitochondria] + 9 NADH [mitochondria] | several | - | HSD17B10 | -
HMR_3423No3: (No3) | 6.825e-06 prot_P49748 [extracellular] + pmet_HMR_3423 [mitochondria] -> 10 acetyl-CoA [mitochondria] + 7 FADH2 [mitochondria] + 9 H+ [mitochondria] + 9 NADH [mitochondria] | several | - | ACADVL | -
HMR_3423No4: (No4) | 2.3837e-06 prot_P40939 [extracellular] + pmet_HMR_3423 [mitochondria] -> 10 acetyl-CoA [mitochondria] + 7 FADH2 [mitochondria] + 9 H+ [mitochondria] + 9 NADH [mitochondria] | several | - | HADHA | -
HMR_3423No5: (No5) | 1.4468e-05 prot_P11310 [extracellular] + pmet_HMR_3423 [mitochondria] -> 10 acetyl-CoA [mitochondria] + 7 FADH2 [mitochondria] + 9 H+ [mitochondria] + 9 NADH [mitochondria] | several | - | ACADM | -
HMR_3423No6: (No6) | 4.9017e-08 prot_P30084 [extracellular] + pmet_HMR_3423 [mitochondria] -> 10 acetyl-CoA [mitochondria] + 7 FADH2 [mitochondria] + 9 H+ [mitochondria] + 9 NADH [mitochondria] | several | - | ECHS1 | -
HMR_3423No7: (No7) | 1.8769e-05 prot_P55084 [extracellular] + pmet_HMR_3423 [mitochondria] -> 10 acetyl-CoA [mitochondria] + 7 FADH2 [mitochondria] + 9 H+ [mitochondria] + 9 NADH [mitochondria] | several | - | HADHB | -
HMR_3423No8: (No8) | 1.3759e-06 prot_Q16836 [extracellular] + pmet_HMR_3423 [mitochondria] -> 10 acetyl-CoA [mitochondria] + 7 FADH2 [mitochondria] + 9 H+ [mitochondria] + 9 NADH [mitochondria] | several | - | HADH | -
HMR_3423No9: (No9) | 1.8769e-05 prot_P42765 [extracellular] + pmet_HMR_3423 [mitochondria] -> 10 acetyl-CoA [mitochondria] + 7 FADH2 [mitochondria] + 9 H+ [mitochondria] + 9 NADH [mitochondria] | several | - | ACAA2 | -
HMR_3423No10: (No10) | 2.8637e-08 prot_Q9H845 [extracellular] + pmet_HMR_3423 [mitochondria] -> 10 acetyl-CoA [mitochondria] + 7 FADH2 [mitochondria] + 9 H+ [mitochondria] + 9 NADH [mitochondria] | several | - | ACAD9 | -
arm_HMR_3424: (arm) | (13Z,16Z)-docosadienoyl-CoA + 10 CoA + 8 FAD + 10 H2O + 10 NAD+ -> pmet_HMR_3424 | mitochondria | - | ACAA1 or HSD17B10 or ACADVL or HADHA or ACADM or ECHS1 or HADHB or HADH or ACAA2 or ACAD9 | -
HMR_3424No1: (No1) | 1.8769e-05 prot_P09110 [extracellular] + pmet_HMR_3424 [mitochondria] -> 11 acetyl-CoA [mitochondria] + 8 FADH2 [mitochondria] + 10 H+ [mitochondria] + 10 NADH [mitochondria] | several | - | ACAA1 | -
HMR_3424No2: (No2) | 1.5288e-06 prot_Q99714 [extracellular] + pmet_HMR_3424 [mitochondria] -> 11 acetyl-CoA [mitochondria] + 8 FADH2 [mitochondria] + 10 H+ [mitochondria] + 10 NADH [mitochondria] | several | - | HSD17B10 | -
HMR_3424No3: (No3) | 6.825e-06 prot_P49748 [extracellular] + pmet_HMR_3424 [mitochondria] -> 11 acetyl-CoA [mitochondria] + 8 FADH2 [mitochondria] + 10 H+ [mitochondria] + 10 NADH [mitochondria] | several | - | ACADVL | -
HMR_3424No4: (No4) | 2.3837e-06 prot_P40939 [extracellular] + pmet_HMR_3424 [mitochondria] -> 11 acetyl-CoA [mitochondria] + 8 FADH2 [mitochondria] + 10 H+ [mitochondria] + 10 NADH [mitochondria] | several | - | HADHA | -
HMR_3424No5: (No5) | 1.4468e-05 prot_P11310 [extracellular] + pmet_HMR_3424 [mitochondria] -> 11 acetyl-CoA [mitochondria] + 8 FADH2 [mitochondria] + 10 H+ [mitochondria] + 10 NADH [mitochondria] | several | - | ACADM | -
HMR_3424No6: (No6) | 4.9017e-08 prot_P30084 [extracellular] + pmet_HMR_3424 [mitochondria] -> 11 acetyl-CoA [mitochondria] + 8 FADH2 [mitochondria] + 10 H+ [mitochondria] + 10 NADH [mitochondria] | several | - | ECHS1 | -
HMR_3424No7: (No7) | 1.8769e-05 prot_P55084 [extracellular] + pmet_HMR_3424 [mitochondria] -> 11 acetyl-CoA [mitochondria] + 8 FADH2 [mitochondria] + 10 H+ [mitochondria] + 10 NADH [mitochondria] | several | - | HADHB | -
HMR_3424No8: (No8) | 1.5288e-06 prot_Q16836 [extracellular] + pmet_HMR_3424 [mitochondria] -> 11 acetyl-CoA [mitochondria] + 8 FADH2 [mitochondria] + 10 H+ [mitochondria] + 10 NADH [mitochondria] | several | - | HADH | -
HMR_3424No9: (No9) | 1.8769e-05 prot_P42765 [extracellular] + pmet_HMR_3424 [mitochondria] -> 11 acetyl-CoA [mitochondria] + 8 FADH2 [mitochondria] + 10 H+ [mitochondria] + 10 NADH [mitochondria] | several | - | ACAA2 | -
HMR_3424No10: (No10) | 2.8637e-08 prot_Q9H845 [extracellular] + pmet_HMR_3424 [mitochondria] -> 11 acetyl-CoA [mitochondria] + 8 FADH2 [mitochondria] + 10 H+ [mitochondria] + 10 NADH [mitochondria] | several | - | ACAD9 | -
arm_HMR_3425: (arm) | 10,13,16-docosatrienoyl-CoA + 10 CoA + 7 FAD + 10 H2O + 10 NAD+ -> pmet_HMR_3425 | mitochondria | - | ACAA1 or HSD17B10 or ACADVL or HADHA or ACADM or ECHS1 or HADHB or HADH or ACAA2 or ACAD9 | -
HMR_3425No1: (No1) | 1.8769e-05 prot_P09110 [extracellular] + pmet_HMR_3425 [mitochondria] -> 11 acetyl-CoA [mitochondria] + 7 FADH2 [mitochondria] + 10 H+ [mitochondria] + 10 NADH [mitochondria] | several | - | ACAA1 | -
HMR_3425No2: (No2) | 1.5288e-06 prot_Q99714 [extracellular] + pmet_HMR_3425 [mitochondria] -> 11 acetyl-CoA [mitochondria] + 7 FADH2 [mitochondria] + 10 H+ [mitochondria] + 10 NADH [mitochondria] | several | - | HSD17B10 | -
HMR_3425No3: (No3) | 6.825e-06 prot_P49748 [extracellular] + pmet_HMR_3425 [mitochondria] -> 11 acetyl-CoA [mitochondria] + 7 FADH2 [mitochondria] + 10 H+ [mitochondria] + 10 NADH [mitochondria] | several | - | ACADVL | -
HMR_3425No4: (No4) | 2.3837e-06 prot_P40939 [extracellular] + pmet_HMR_3425 [mitochondria] -> 11 acetyl-CoA [mitochondria] + 7 FADH2 [mitochondria] + 10 H+ [mitochondria] + 10 NADH [mitochondria] | several | - | HADHA | -
HMR_3425No5: (No5) | 1.4468e-05 prot_P11310 [extracellular] + pmet_HMR_3425 [mitochondria] -> 11 acetyl-CoA [mitochondria] + 7 FADH2 [mitochondria] + 10 H+ [mitochondria] + 10 NADH [mitochondria] | several | - | ACADM | -
HMR_3425No6: (No6) | 4.9017e-08 prot_P30084 [extracellular] + pmet_HMR_3425 [mitochondria] -> 11 acetyl-CoA [mitochondria] + 7 FADH2 [mitochondria] + 10 H+ [mitochondria] + 10 NADH [mitochondria] | several | - | ECHS1 | -
HMR_3425No7: (No7) | 1.8769e-05 prot_P55084 [extracellular] + pmet_HMR_3425 [mitochondria] -> 11 acetyl-CoA [mitochondria] + 7 FADH2 [mitochondria] + 10 H+ [mitochondria] + 10 NADH [mitochondria] | several | - | HADHB | -
HMR_3425No8: (No8) | 1.5288e-06 prot_Q16836 [extracellular] + pmet_HMR_3425 [mitochondria] -> 11 acetyl-CoA [mitochondria] + 7 FADH2 [mitochondria] + 10 H+ [mitochondria] + 10 NADH [mitochondria] | several | - | HADH | -
HMR_3425No9: (No9) | 1.8769e-05 prot_P42765 [extracellular] + pmet_HMR_3425 [mitochondria] -> 11 acetyl-CoA [mitochondria] + 7 FADH2 [mitochondria] + 10 H+ [mitochondria] + 10 NADH [mitochondria] | several | - | ACAA2 | -
HMR_3425No10: (No10) | 2.8637e-08 prot_Q9H845 [extracellular] + pmet_HMR_3425 [mitochondria] -> 11 acetyl-CoA [mitochondria] + 7 FADH2 [mitochondria] + 10 H+ [mitochondria] + 10 NADH [mitochondria] | several | - | ACAD9 | -
arm_HMR_3426: (arm) | 8 CoA + 5 FAD + 8 H2O + linolenoyl-CoA + 8 NAD+ -> pmet_HMR_3426 | mitochondria | - | ACAA1 or HSD17B10 or ACADVL or HADHA or ACADM or ECHS1 or HADHB or HADH or ACAA2 or ACAD9 | -
HMR_3426No1: (No1) | 1.8769e-05 prot_P09110 [extracellular] + pmet_HMR_3426 [mitochondria] -> 9 acetyl-CoA [mitochondria] + 5 FADH2 [mitochondria] + 8 H+ [mitochondria] + 8 NADH [mitochondria] | several | - | ACAA1 | -
HMR_3426No2: (No2) | 1.223e-06 prot_Q99714 [extracellular] + pmet_HMR_3426 [mitochondria] -> 9 acetyl-CoA [mitochondria] + 5 FADH2 [mitochondria] + 8 H+ [mitochondria] + 8 NADH [mitochondria] | several | - | HSD17B10 | -
HMR_3426No3: (No3) | 6.825e-06 prot_P49748 [extracellular] + pmet_HMR_3426 [mitochondria] -> 9 acetyl-CoA [mitochondria] + 5 FADH2 [mitochondria] + 8 H+ [mitochondria] + 8 NADH [mitochondria] | several | - | ACADVL | -
HMR_3426No4: (No4) | 2.3837e-06 prot_P40939 [extracellular] + pmet_HMR_3426 [mitochondria] -> 9 acetyl-CoA [mitochondria] + 5 FADH2 [mitochondria] + 8 H+ [mitochondria] + 8 NADH [mitochondria] | several | - | HADHA | -
HMR_3426No5: (No5) | 1.4468e-05 prot_P11310 [extracellular] + pmet_HMR_3426 [mitochondria] -> 9 acetyl-CoA [mitochondria] + 5 FADH2 [mitochondria] + 8 H+ [mitochondria] + 8 NADH [mitochondria] | several | - | ACADM | -
HMR_3426No6: (No6) | 4.9017e-08 prot_P30084 [extracellular] + pmet_HMR_3426 [mitochondria] -> 9 acetyl-CoA [mitochondria] + 5 FADH2 [mitochondria] + 8 H+ [mitochondria] + 8 NADH [mitochondria] | several | - | ECHS1 | -
HMR_3426No7: (No7) | 1.8769e-05 prot_P55084 [extracellular] + pmet_HMR_3426 [mitochondria] -> 9 acetyl-CoA [mitochondria] + 5 FADH2 [mitochondria] + 8 H+ [mitochondria] + 8 NADH [mitochondria] | several | - | HADHB | -
HMR_3426No8: (No8) | 1.223e-06 prot_Q16836 [extracellular] + pmet_HMR_3426 [mitochondria] -> 9 acetyl-CoA [mitochondria] + 5 FADH2 [mitochondria] + 8 H+ [mitochondria] + 8 NADH [mitochondria] | several | - | HADH | -
HMR_3426No9: (No9) | 1.8769e-05 prot_P42765 [extracellular] + pmet_HMR_3426 [mitochondria] -> 9 acetyl-CoA [mitochondria] + 5 FADH2 [mitochondria] + 8 H+ [mitochondria] + 8 NADH [mitochondria] | several | - | ACAA2 | -
HMR_3426No10: (No10) | 2.8637e-08 prot_Q9H845 [extracellular] + pmet_HMR_3426 [mitochondria] -> 9 acetyl-CoA [mitochondria] + 5 FADH2 [mitochondria] + 8 H+ [mitochondria] + 8 NADH [mitochondria] | several | - | ACAD9 | -
arm_HMR_9719: (arm) | (6Z,9Z,12Z,15Z)-octadecatetraenoyl-CoA + 8 CoA + 4 FAD + 8 H2O + 8 NAD+ -> pmet_HMR_9719 | mitochondria | - | ACAA1 or HSD17B10 or ACADVL or HADHA or ACADM or ECHS1 or HADHB or HADH or ACAA2 or ACAD9 | -
HMR_9719No1: (No1) | 1.8769e-05 prot_P09110 [extracellular] + pmet_HMR_9719 [mitochondria] -> 9 acetyl-CoA [mitochondria] + 4 FADH2 [mitochondria] + 8 H+ [mitochondria] + 8 NADH [mitochondria] | several | - | ACAA1 | -
HMR_9719No2: (No2) | 1.223e-06 prot_Q99714 [extracellular] + pmet_HMR_9719 [mitochondria] -> 9 acetyl-CoA [mitochondria] + 4 FADH2 [mitochondria] + 8 H+ [mitochondria] + 8 NADH [mitochondria] | several | - | HSD17B10 | -
HMR_9719No3: (No3) | 6.825e-06 prot_P49748 [extracellular] + pmet_HMR_9719 [mitochondria] -> 9 acetyl-CoA [mitochondria] + 4 FADH2 [mitochondria] + 8 H+ [mitochondria] + 8 NADH [mitochondria] | several | - | ACADVL | -
HMR_9719No4: (No4) | 2.3837e-06 prot_P40939 [extracellular] + pmet_HMR_9719 [mitochondria] -> 9 acetyl-CoA [mitochondria] + 4 FADH2 [mitochondria] + 8 H+ [mitochondria] + 8 NADH [mitochondria] | several | - | HADHA | -
HMR_9719No5: (No5) | 1.4468e-05 prot_P11310 [extracellular] + pmet_HMR_9719 [mitochondria] -> 9 acetyl-CoA [mitochondria] + 4 FADH2 [mitochondria] + 8 H+ [mitochondria] + 8 NADH [mitochondria] | several | - | ACADM | -
HMR_9719No6: (No6) | 4.9017e-08 prot_P30084 [extracellular] + pmet_HMR_9719 [mitochondria] -> 9 acetyl-CoA [mitochondria] + 4 FADH2 [mitochondria] + 8 H+ [mitochondria] + 8 NADH [mitochondria] | several | - | ECHS1 | -
HMR_9719No7: (No7) | 1.8769e-05 prot_P55084 [extracellular] + pmet_HMR_9719 [mitochondria] -> 9 acetyl-CoA [mitochondria] + 4 FADH2 [mitochondria] + 8 H+ [mitochondria] + 8 NADH [mitochondria] | several | - | HADHB | -
HMR_9719No8: (No8) | 1.223e-06 prot_Q16836 [extracellular] + pmet_HMR_9719 [mitochondria] -> 9 acetyl-CoA [mitochondria] + 4 FADH2 [mitochondria] + 8 H+ [mitochondria] + 8 NADH [mitochondria] | several | - | HADH | -
HMR_9719No9: (No9) | 1.8769e-05 prot_P42765 [extracellular] + pmet_HMR_9719 [mitochondria] -> 9 acetyl-CoA [mitochondria] + 4 FADH2 [mitochondria] + 8 H+ [mitochondria] + 8 NADH [mitochondria] | several | - | ACAA2 | -
HMR_9719No10: (No10) | 2.8637e-08 prot_Q9H845 [extracellular] + pmet_HMR_9719 [mitochondria] -> 9 acetyl-CoA [mitochondria] + 4 FADH2 [mitochondria] + 8 H+ [mitochondria] + 8 NADH [mitochondria] | several | - | ACAD9 | -
arm_HMR_3427: (arm) | (8Z,11Z,14Z,17Z)-eicosatetraenoyl-CoA + 9 CoA + 5 FAD + 9 H2O + 9 NAD+ -> pmet_HMR_3427 | mitochondria | - | ACAA1 or HSD17B10 or ACADVL or HADHA or ACADM or ECHS1 or HADHB or HADH or ACAA2 or ACAD9 | -
HMR_3427No1: (No1) | 1.8769e-05 prot_P09110 [extracellular] + pmet_HMR_3427 [mitochondria] -> 10 acetyl-CoA [mitochondria] + 5 FADH2 [mitochondria] + 9 H+ [mitochondria] + 9 NADH [mitochondria] | several | - | ACAA1 | -
HMR_3427No2: (No2) | 1.3759e-06 prot_Q99714 [extracellular] + pmet_HMR_3427 [mitochondria] -> 10 acetyl-CoA [mitochondria] + 5 FADH2 [mitochondria] + 9 H+ [mitochondria] + 9 NADH [mitochondria] | several | - | HSD17B10 | -
HMR_3427No3: (No3) | 6.825e-06 prot_P49748 [extracellular] + pmet_HMR_3427 [mitochondria] -> 10 acetyl-CoA [mitochondria] + 5 FADH2 [mitochondria] + 9 H+ [mitochondria] + 9 NADH [mitochondria] | several | - | ACADVL | -
HMR_3427No4: (No4) | 2.3837e-06 prot_P40939 [extracellular] + pmet_HMR_3427 [mitochondria] -> 10 acetyl-CoA [mitochondria] + 5 FADH2 [mitochondria] + 9 H+ [mitochondria] + 9 NADH [mitochondria] | several | - | HADHA | -
HMR_3427No5: (No5) | 1.4468e-05 prot_P11310 [extracellular] + pmet_HMR_3427 [mitochondria] -> 10 acetyl-CoA [mitochondria] + 5 FADH2 [mitochondria] + 9 H+ [mitochondria] + 9 NADH [mitochondria] | several | - | ACADM | -
HMR_3427No6: (No6) | 4.9017e-08 prot_P30084 [extracellular] + pmet_HMR_3427 [mitochondria] -> 10 acetyl-CoA [mitochondria] + 5 FADH2 [mitochondria] + 9 H+ [mitochondria] + 9 NADH [mitochondria] | several | - | ECHS1 | -
HMR_3427No7: (No7) | 1.8769e-05 prot_P55084 [extracellular] + pmet_HMR_3427 [mitochondria] -> 10 acetyl-CoA [mitochondria] + 5 FADH2 [mitochondria] + 9 H+ [mitochondria] + 9 NADH [mitochondria] | several | - | HADHB | -
HMR_3427No8: (No8) | 1.3759e-06 prot_Q16836 [extracellular] + pmet_HMR_3427 [mitochondria] -> 10 acetyl-CoA [mitochondria] + 5 FADH2 [mitochondria] + 9 H+ [mitochondria] + 9 NADH [mitochondria] | several | - | HADH | -
HMR_3427No9: (No9) | 1.8769e-05 prot_P42765 [extracellular] + pmet_HMR_3427 [mitochondria] -> 10 acetyl-CoA [mitochondria] + 5 FADH2 [mitochondria] + 9 H+ [mitochondria] + 9 NADH [mitochondria] | several | - | ACAA2 | -
HMR_3427No10: (No10) | 2.8637e-08 prot_Q9H845 [extracellular] + pmet_HMR_3427 [mitochondria] -> 10 acetyl-CoA [mitochondria] + 5 FADH2 [mitochondria] + 9 H+ [mitochondria] + 9 NADH [mitochondria] | several | - | ACAD9 | -
arm_HMR_3428: (arm) | (5Z,8Z,11Z,14Z,17Z)-eicosapentaenoyl-CoA + 9 CoA + 4 FAD + 9 H2O + 9 NAD+ -> pmet_HMR_3428 | mitochondria | - | ACAA1 or HSD17B10 or ACADVL or HADHA or ACADM or ECHS1 or HADHB or HADH or ACAA2 or ACAD9 | -
HMR_3428No1: (No1) | 1.8769e-05 prot_P09110 [extracellular] + pmet_HMR_3428 [mitochondria] -> 10 acetyl-CoA [mitochondria] + 4 FADH2 [mitochondria] + 9 H+ [mitochondria] + 9 NADH [mitochondria] | several | - | ACAA1 | -
HMR_3428No2: (No2) | 1.3759e-06 prot_Q99714 [extracellular] + pmet_HMR_3428 [mitochondria] -> 10 acetyl-CoA [mitochondria] + 4 FADH2 [mitochondria] + 9 H+ [mitochondria] + 9 NADH [mitochondria] | several | - | HSD17B10 | -
HMR_3428No3: (No3) | 6.825e-06 prot_P49748 [extracellular] + pmet_HMR_3428 [mitochondria] -> 10 acetyl-CoA [mitochondria] + 4 FADH2 [mitochondria] + 9 H+ [mitochondria] + 9 NADH [mitochondria] | several | - | ACADVL | -
HMR_3428No4: (No4) | 2.3837e-06 prot_P40939 [extracellular] + pmet_HMR_3428 [mitochondria] -> 10 acetyl-CoA [mitochondria] + 4 FADH2 [mitochondria] + 9 H+ [mitochondria] + 9 NADH [mitochondria] | several | - | HADHA | -
HMR_3428No5: (No5) | 1.4468e-05 prot_P11310 [extracellular] + pmet_HMR_3428 [mitochondria] -> 10 acetyl-CoA [mitochondria] + 4 FADH2 [mitochondria] + 9 H+ [mitochondria] + 9 NADH [mitochondria] | several | - | ACADM | -
HMR_3428No6: (No6) | 4.9017e-08 prot_P30084 [extracellular] + pmet_HMR_3428 [mitochondria] -> 10 acetyl-CoA [mitochondria] + 4 FADH2 [mitochondria] + 9 H+ [mitochondria] + 9 NADH [mitochondria] | several | - | ECHS1 | -
HMR_3428No7: (No7) | 1.8769e-05 prot_P55084 [extracellular] + pmet_HMR_3428 [mitochondria] -> 10 acetyl-CoA [mitochondria] + 4 FADH2 [mitochondria] + 9 H+ [mitochondria] + 9 NADH [mitochondria] | several | - | HADHB | -
HMR_3428No8: (No8) | 1.3759e-06 prot_Q16836 [extracellular] + pmet_HMR_3428 [mitochondria] -> 10 acetyl-CoA [mitochondria] + 4 FADH2 [mitochondria] + 9 H+ [mitochondria] + 9 NADH [mitochondria] | several | - | HADH | -
HMR_3428No9: (No9) | 1.8769e-05 prot_P42765 [extracellular] + pmet_HMR_3428 [mitochondria] -> 10 acetyl-CoA [mitochondria] + 4 FADH2 [mitochondria] + 9 H+ [mitochondria] + 9 NADH [mitochondria] | several | - | ACAA2 | -
HMR_3428No10: (No10) | 2.8637e-08 prot_Q9H845 [extracellular] + pmet_HMR_3428 [mitochondria] -> 10 acetyl-CoA [mitochondria] + 4 FADH2 [mitochondria] + 9 H+ [mitochondria] + 9 NADH [mitochondria] | several | - | ACAD9 | -
arm_HMR_3429: (arm) | (7Z,10Z,13Z,16Z,19Z)-docosapentaenoyl-CoA + 10 CoA + 5 FAD + 10 H2O + 10 NAD+ -> pmet_HMR_3429 | mitochondria | - | ACAA1 or HSD17B10 or ACADVL or HADHA or ACADM or ECHS1 or HADHB or HADH or ACAA2 or ACAD9 | -
HMR_3429No1: (No1) | 1.8769e-05 prot_P09110 [extracellular] + pmet_HMR_3429 [mitochondria] -> 11 acetyl-CoA [mitochondria] + 5 FADH2 [mitochondria] + 10 H+ [mitochondria] + 10 NADH [mitochondria] | several | - | ACAA1 | -
HMR_3429No2: (No2) | 1.5288e-06 prot_Q99714 [extracellular] + pmet_HMR_3429 [mitochondria] -> 11 acetyl-CoA [mitochondria] + 5 FADH2 [mitochondria] + 10 H+ [mitochondria] + 10 NADH [mitochondria] | several | - | HSD17B10 | -
HMR_3429No3: (No3) | 6.825e-06 prot_P49748 [extracellular] + pmet_HMR_3429 [mitochondria] -> 11 acetyl-CoA [mitochondria] + 5 FADH2 [mitochondria] + 10 H+ [mitochondria] + 10 NADH [mitochondria] | several | - | ACADVL | -
HMR_3429No4: (No4) | 2.3837e-06 prot_P40939 [extracellular] + pmet_HMR_3429 [mitochondria] -> 11 acetyl-CoA [mitochondria] + 5 FADH2 [mitochondria] + 10 H+ [mitochondria] + 10 NADH [mitochondria] | several | - | HADHA | -
HMR_3429No5: (No5) | 1.4468e-05 prot_P11310 [extracellular] + pmet_HMR_3429 [mitochondria] -> 11 acetyl-CoA [mitochondria] + 5 FADH2 [mitochondria] + 10 H+ [mitochondria] + 10 NADH [mitochondria] | several | - | ACADM | -
HMR_3429No6: (No6) | 4.9017e-08 prot_P30084 [extracellular] + pmet_HMR_3429 [mitochondria] -> 11 acetyl-CoA [mitochondria] + 5 FADH2 [mitochondria] + 10 H+ [mitochondria] + 10 NADH [mitochondria] | several | - | ECHS1 | -
HMR_3429No7: (No7) | 1.8769e-05 prot_P55084 [extracellular] + pmet_HMR_3429 [mitochondria] -> 11 acetyl-CoA [mitochondria] + 5 FADH2 [mitochondria] + 10 H+ [mitochondria] + 10 NADH [mitochondria] | several | - | HADHB | -
HMR_3429No8: (No8) | 1.5288e-06 prot_Q16836 [extracellular] + pmet_HMR_3429 [mitochondria] -> 11 acetyl-CoA [mitochondria] + 5 FADH2 [mitochondria] + 10 H+ [mitochondria] + 10 NADH [mitochondria] | several | - | HADH | -
HMR_3429No9: (No9) | 1.8769e-05 prot_P42765 [extracellular] + pmet_HMR_3429 [mitochondria] -> 11 acetyl-CoA [mitochondria] + 5 FADH2 [mitochondria] + 10 H+ [mitochondria] + 10 NADH [mitochondria] | several | - | ACAA2 | -
HMR_3429No10: (No10) | 2.8637e-08 prot_Q9H845 [extracellular] + pmet_HMR_3429 [mitochondria] -> 11 acetyl-CoA [mitochondria] + 5 FADH2 [mitochondria] + 10 H+ [mitochondria] + 10 NADH [mitochondria] | several | - | ACAD9 | -
arm_HMR_3430: (arm) | (4Z,7Z,10Z,13Z,16Z,19Z)-docosahexaenoyl-CoA + 10 CoA + 4 FAD + 10 H2O + 10 NAD+ -> pmet_HMR_3430 | mitochondria | - | ACAA1 or HSD17B10 or ACADVL or HADHA or ACADM or ECHS1 or HADHB or HADH or ACAA2 or ACAD9 | -
HMR_3430No1: (No1) | 1.8769e-05 prot_P09110 [extracellular] + pmet_HMR_3430 [mitochondria] -> 11 acetyl-CoA [mitochondria] + 4 FADH2 [mitochondria] + 10 H+ [mitochondria] + 10 NADH [mitochondria] | several | - | ACAA1 | -
HMR_3430No2: (No2) | 1.5288e-06 prot_Q99714 [extracellular] + pmet_HMR_3430 [mitochondria] -> 11 acetyl-CoA [mitochondria] + 4 FADH2 [mitochondria] + 10 H+ [mitochondria] + 10 NADH [mitochondria] | several | - | HSD17B10 | -
HMR_3430No3: (No3) | 6.825e-06 prot_P49748 [extracellular] + pmet_HMR_3430 [mitochondria] -> 11 acetyl-CoA [mitochondria] + 4 FADH2 [mitochondria] + 10 H+ [mitochondria] + 10 NADH [mitochondria] | several | - | ACADVL | -
HMR_3430No4: (No4) | 2.3837e-06 prot_P40939 [extracellular] + pmet_HMR_3430 [mitochondria] -> 11 acetyl-CoA [mitochondria] + 4 FADH2 [mitochondria] + 10 H+ [mitochondria] + 10 NADH [mitochondria] | several | - | HADHA | -
HMR_3430No5: (No5) | 1.4468e-05 prot_P11310 [extracellular] + pmet_HMR_3430 [mitochondria] -> 11 acetyl-CoA [mitochondria] + 4 FADH2 [mitochondria] + 10 H+ [mitochondria] + 10 NADH [mitochondria] | several | - | ACADM | -
HMR_3430No6: (No6) | 4.9017e-08 prot_P30084 [extracellular] + pmet_HMR_3430 [mitochondria] -> 11 acetyl-CoA [mitochondria] + 4 FADH2 [mitochondria] + 10 H+ [mitochondria] + 10 NADH [mitochondria] | several | - | ECHS1 | -
HMR_3430No7: (No7) | 1.8769e-05 prot_P55084 [extracellular] + pmet_HMR_3430 [mitochondria] -> 11 acetyl-CoA [mitochondria] + 4 FADH2 [mitochondria] + 10 H+ [mitochondria] + 10 NADH [mitochondria] | several | - | HADHB | -
HMR_3430No8: (No8) | 1.5288e-06 prot_Q16836 [extracellular] + pmet_HMR_3430 [mitochondria] -> 11 acetyl-CoA [mitochondria] + 4 FADH2 [mitochondria] + 10 H+ [mitochondria] + 10 NADH [mitochondria] | several | - | HADH | -
HMR_3430No9: (No9) | 1.8769e-05 prot_P42765 [extracellular] + pmet_HMR_3430 [mitochondria] -> 11 acetyl-CoA [mitochondria] + 4 FADH2 [mitochondria] + 10 H+ [mitochondria] + 10 NADH [mitochondria] | several | - | ACAA2 | -
HMR_3430No10: (No10) | 2.8637e-08 prot_Q9H845 [extracellular] + pmet_HMR_3430 [mitochondria] -> 11 acetyl-CoA [mitochondria] + 4 FADH2 [mitochondria] + 10 H+ [mitochondria] + 10 NADH [mitochondria] | several | - | ACAD9 | -
arm_HMR_3431: (arm) | (11Z,14Z,17Z)-eicosatrienoyl-CoA + 9 CoA + 6 FAD + 9 H2O + 9 NAD+ -> pmet_HMR_3431 | mitochondria | - | ACAA1 or HSD17B10 or ACADVL or HADHA or ACADM or ECHS1 or HADHB or HADH or ACAA2 or ACAD9 | -
HMR_3431No1: (No1) | 1.8769e-05 prot_P09110 [extracellular] + pmet_HMR_3431 [mitochondria] -> 10 acetyl-CoA [mitochondria] + 6 FADH2 [mitochondria] + 9 H+ [mitochondria] + 9 NADH [mitochondria] | several | - | ACAA1 | -
HMR_3431No2: (No2) | 1.3759e-06 prot_Q99714 [extracellular] + pmet_HMR_3431 [mitochondria] -> 10 acetyl-CoA [mitochondria] + 6 FADH2 [mitochondria] + 9 H+ [mitochondria] + 9 NADH [mitochondria] | several | - | HSD17B10 | -
HMR_3431No3: (No3) | 6.825e-06 prot_P49748 [extracellular] + pmet_HMR_3431 [mitochondria] -> 10 acetyl-CoA [mitochondria] + 6 FADH2 [mitochondria] + 9 H+ [mitochondria] + 9 NADH [mitochondria] | several | - | ACADVL | -
HMR_3431No4: (No4) | 2.3837e-06 prot_P40939 [extracellular] + pmet_HMR_3431 [mitochondria] -> 10 acetyl-CoA [mitochondria] + 6 FADH2 [mitochondria] + 9 H+ [mitochondria] + 9 NADH [mitochondria] | several | - | HADHA | -
HMR_3431No5: (No5) | 1.4468e-05 prot_P11310 [extracellular] + pmet_HMR_3431 [mitochondria] -> 10 acetyl-CoA [mitochondria] + 6 FADH2 [mitochondria] + 9 H+ [mitochondria] + 9 NADH [mitochondria] | several | - | ACADM | -
HMR_3431No6: (No6) | 4.9017e-08 prot_P30084 [extracellular] + pmet_HMR_3431 [mitochondria] -> 10 acetyl-CoA [mitochondria] + 6 FADH2 [mitochondria] + 9 H+ [mitochondria] + 9 NADH [mitochondria] | several | - | ECHS1 | -
HMR_3431No7: (No7) | 1.8769e-05 prot_P55084 [extracellular] + pmet_HMR_3431 [mitochondria] -> 10 acetyl-CoA [mitochondria] + 6 FADH2 [mitochondria] + 9 H+ [mitochondria] + 9 NADH [mitochondria] | several | - | HADHB | -
HMR_3431No8: (No8) | 1.3759e-06 prot_Q16836 [extracellular] + pmet_HMR_3431 [mitochondria] -> 10 acetyl-CoA [mitochondria] + 6 FADH2 [mitochondria] + 9 H+ [mitochondria] + 9 NADH [mitochondria] | several | - | HADH | -
HMR_3431No9: (No9) | 1.8769e-05 prot_P42765 [extracellular] + pmet_HMR_3431 [mitochondria] -> 10 acetyl-CoA [mitochondria] + 6 FADH2 [mitochondria] + 9 H+ [mitochondria] + 9 NADH [mitochondria] | several | - | ACAA2 | -
HMR_3431No10: (No10) | 2.8637e-08 prot_Q9H845 [extracellular] + pmet_HMR_3431 [mitochondria] -> 10 acetyl-CoA [mitochondria] + 6 FADH2 [mitochondria] + 9 H+ [mitochondria] + 9 NADH [mitochondria] | several | - | ACAD9 | -
arm_HMR_3432: (arm) | 13,16,19-docosatrienoyl-CoA + 10 CoA + 7 FAD + 10 H2O + 10 NAD+ -> pmet_HMR_3432 | mitochondria | - | ACAA1 or HSD17B10 or ACADVL or HADHA or ACADM or ECHS1 or HADHB or HADH or ACAA2 or ACAD9 | -
HMR_3432No1: (No1) | 1.8769e-05 prot_P09110 [extracellular] + pmet_HMR_3432 [mitochondria] -> 11 acetyl-CoA [mitochondria] + 7 FADH2 [mitochondria] + 10 H+ [mitochondria] + 10 NADH [mitochondria] | several | - | ACAA1 | -
HMR_3432No2: (No2) | 1.5288e-06 prot_Q99714 [extracellular] + pmet_HMR_3432 [mitochondria] -> 11 acetyl-CoA [mitochondria] + 7 FADH2 [mitochondria] + 10 H+ [mitochondria] + 10 NADH [mitochondria] | several | - | HSD17B10 | -
HMR_3432No3: (No3) | 6.825e-06 prot_P49748 [extracellular] + pmet_HMR_3432 [mitochondria] -> 11 acetyl-CoA [mitochondria] + 7 FADH2 [mitochondria] + 10 H+ [mitochondria] + 10 NADH [mitochondria] | several | - | ACADVL | -
HMR_3432No4: (No4) | 2.3837e-06 prot_P40939 [extracellular] + pmet_HMR_3432 [mitochondria] -> 11 acetyl-CoA [mitochondria] + 7 FADH2 [mitochondria] + 10 H+ [mitochondria] + 10 NADH [mitochondria] | several | - | HADHA | -
HMR_3432No5: (No5) | 1.4468e-05 prot_P11310 [extracellular] + pmet_HMR_3432 [mitochondria] -> 11 acetyl-CoA [mitochondria] + 7 FADH2 [mitochondria] + 10 H+ [mitochondria] + 10 NADH [mitochondria] | several | - | ACADM | -
HMR_3432No6: (No6) | 4.9017e-08 prot_P30084 [extracellular] + pmet_HMR_3432 [mitochondria] -> 11 acetyl-CoA [mitochondria] + 7 FADH2 [mitochondria] + 10 H+ [mitochondria] + 10 NADH [mitochondria] | several | - | ECHS1 | -
HMR_3432No7: (No7) | 1.8769e-05 prot_P55084 [extracellular] + pmet_HMR_3432 [mitochondria] -> 11 acetyl-CoA [mitochondria] + 7 FADH2 [mitochondria] + 10 H+ [mitochondria] + 10 NADH [mitochondria] | several | - | HADHB | -
HMR_3432No8: (No8) | 1.5288e-06 prot_Q16836 [extracellular] + pmet_HMR_3432 [mitochondria] -> 11 acetyl-CoA [mitochondria] + 7 FADH2 [mitochondria] + 10 H+ [mitochondria] + 10 NADH [mitochondria] | several | - | HADH | -
HMR_3432No9: (No9) | 1.8769e-05 prot_P42765 [extracellular] + pmet_HMR_3432 [mitochondria] -> 11 acetyl-CoA [mitochondria] + 7 FADH2 [mitochondria] + 10 H+ [mitochondria] + 10 NADH [mitochondria] | several | - | ACAA2 | -
HMR_3432No10: (No10) | 2.8637e-08 prot_Q9H845 [extracellular] + pmet_HMR_3432 [mitochondria] -> 11 acetyl-CoA [mitochondria] + 7 FADH2 [mitochondria] + 10 H+ [mitochondria] + 10 NADH [mitochondria] | several | - | ACAD9 | -
arm_HMR_3433: (arm) | 10,13,16,19-docosatetraenoyl-CoA + 10 CoA + 6 FAD + 10 H2O + 10 NAD+ -> pmet_HMR_3433 | mitochondria | - | ACAA1 or HSD17B10 or ACADVL or HADHA or ACADM or ECHS1 or HADHB or HADH or ACAA2 or ACAD9 | -
HMR_3433No1: (No1) | 1.8769e-05 prot_P09110 [extracellular] + pmet_HMR_3433 [mitochondria] -> 11 acetyl-CoA [mitochondria] + 6 FADH2 [mitochondria] + 10 H+ [mitochondria] + 10 NADH [mitochondria] | several | - | ACAA1 | -
HMR_3433No2: (No2) | 1.5288e-06 prot_Q99714 [extracellular] + pmet_HMR_3433 [mitochondria] -> 11 acetyl-CoA [mitochondria] + 6 FADH2 [mitochondria] + 10 H+ [mitochondria] + 10 NADH [mitochondria] | several | - | HSD17B10 | -
HMR_3433No3: (No3) | 6.825e-06 prot_P49748 [extracellular] + pmet_HMR_3433 [mitochondria] -> 11 acetyl-CoA [mitochondria] + 6 FADH2 [mitochondria] + 10 H+ [mitochondria] + 10 NADH [mitochondria] | several | - | ACADVL | -
HMR_3433No4: (No4) | 2.3837e-06 prot_P40939 [extracellular] + pmet_HMR_3433 [mitochondria] -> 11 acetyl-CoA [mitochondria] + 6 FADH2 [mitochondria] + 10 H+ [mitochondria] + 10 NADH [mitochondria] | several | - | HADHA | -
HMR_3433No5: (No5) | 1.4468e-05 prot_P11310 [extracellular] + pmet_HMR_3433 [mitochondria] -> 11 acetyl-CoA [mitochondria] + 6 FADH2 [mitochondria] + 10 H+ [mitochondria] + 10 NADH [mitochondria] | several | - | ACADM | -
HMR_3433No6: (No6) | 4.9017e-08 prot_P30084 [extracellular] + pmet_HMR_3433 [mitochondria] -> 11 acetyl-CoA [mitochondria] + 6 FADH2 [mitochondria] + 10 H+ [mitochondria] + 10 NADH [mitochondria] | several | - | ECHS1 | -
HMR_3433No7: (No7) | 1.8769e-05 prot_P55084 [extracellular] + pmet_HMR_3433 [mitochondria] -> 11 acetyl-CoA [mitochondria] + 6 FADH2 [mitochondria] + 10 H+ [mitochondria] + 10 NADH [mitochondria] | several | - | HADHB | -
HMR_3433No8: (No8) | 1.5288e-06 prot_Q16836 [extracellular] + pmet_HMR_3433 [mitochondria] -> 11 acetyl-CoA [mitochondria] + 6 FADH2 [mitochondria] + 10 H+ [mitochondria] + 10 NADH [mitochondria] | several | - | HADH | -
HMR_3433No9: (No9) | 1.8769e-05 prot_P42765 [extracellular] + pmet_HMR_3433 [mitochondria] -> 11 acetyl-CoA [mitochondria] + 6 FADH2 [mitochondria] + 10 H+ [mitochondria] + 10 NADH [mitochondria] | several | - | ACAA2 | -
HMR_3433No10: (No10) | 2.8637e-08 prot_Q9H845 [extracellular] + pmet_HMR_3433 [mitochondria] -> 11 acetyl-CoA [mitochondria] + 6 FADH2 [mitochondria] + 10 H+ [mitochondria] + 10 NADH [mitochondria] | several | - | ACAD9 | -